iML1515_NMN_ED_anaerobic (SystemsBioinformatics/CatProductsAnalysis): Transport, Outer Membrane Porin (part 1 of 2)
Organism: Escherichia coli str. K-12 substr. MG1655
276 reactions and 9 genes.
The model file names no subsystems; reactions are grouped by the subsystem or pathway that their identifiers have in BiGG, VMH, KEGG or MetaCyc, so a group may be only a fragment of its pathway.

1. Meso-2,6-Diaminoheptanedioate transport via diffusion (extracellular to periplasm) (26DAHtex)
   Meso-2,6-Diaminoheptanedioate [extracellular space] <=> Meso-2,6-Diaminoheptanedioate [periplasm]
   Genes: phoE [b0241] or ompF [b0929] or ompN [b1377] or ompC [b2215]

2. 3-hydroxycinnamic acid transport via diffusion (extracellular to periplasm) (HCINNMtex)
   3-hydroxycinnamic acid [extracellular space] <=> 3-hydroxycinnamic acid [periplasm]
   Genes: phoE [b0241] or ompF [b0929] or ompN [b1377] or ompC [b2215]

3. 3-(3-hydroxyphenyl)propionate transport via diffusion (extracellular to periplasm) (HPPPNtex)
   3-(3-hydroxy-phenyl)propionate [extracellular space] <=> 3-(3-hydroxy-phenyl)propionate [periplasm]
   Genes: ompF [b0929] or ompN [b1377] or ompC [b2215] or phoE [b0241]

4. Acetate transport via diffusion (extracellular to periplasm) (ACtex)
   Acetate [extracellular space] <=> Acetate [periplasm]
   Genes: phoE [b0241] or ompF [b0929] or ompN [b1377] or ompC [b2215]

5. Acetaldehyde transport via diffusion (extracellular to periplasm) (ACALDtex)
   Acetaldehyde [extracellular space] <=> Acetaldehyde [periplasm]
   Genes: phoE [b0241] or ompF [b0929] or ompN [b1377] or ompC [b2215]

6. N-acetyl-D-mannosamine transport via diffusion (extracellular to periplasm) (ACMANAtex)
   N-Acetyl-D-mannosamine [extracellular space] <=> N-Acetyl-D-mannosamine [periplasm]
   Genes: ompC [b2215] or phoE [b0241] or ompF [b0929] or ompN [b1377]

7. N-acetylmuramate transport via diffusion (extracellular to periplasm) (ACMUMtex)
   N-Acetylmuramate [extracellular space] => N-Acetylmuramate [periplasm]
   Genes: phoE [b0241] or ompF [b0929] or ompN [b1377] or ompC [b2215]

8. L-glutamate transport via diffusion (extracellular to periplasm) (GLUtex)
   L-Glutamate [extracellular space] <=> L-Glutamate [periplasm]
   Genes: phoE [b0241] or ompF [b0929] or ompN [b1377] or ompC [b2215]

9. Glycine transport via diffusion (extracellular to periplasm) (GLYtex)
   Glycine [extracellular space] <=> Glycine [periplasm]
   Genes: phoE [b0241] or ompF [b0929] or ompN [b1377] or ompC [b2215]

10. Glyceraldehyde transport via diffusion (extracellular to periplasm) (GLYALDtex)
   D-Glyceraldehyde [extracellular space] <=> D-Glyceraldehyde [periplasm]
   Genes: phoE [b0241] or ompF [b0929] or ompN [b1377] or ompC [b2215]

11. Glycine betaine transport via diffusion (extracellular to periplasm) (GLYBtex)
   Glycine betaine [extracellular space] <=> Glycine betaine [periplasm]
   Genes: phoE [b0241] or ompF [b0929] or ompN [b1377] or ompC [b2215]

12. Glycerol transport via diffusion (extracellular to periplasm) (GLYCtex)
   Glycerol [extracellular space] <=> Glycerol [periplasm]
   Genes: phoE [b0241] or ompF [b0929] or ompN [b1377] or ompC [b2215]

13. Glycerol-3-phosphate transport via diffusion (extracellular to periplasm) (GLYC3Ptex)
   Glycerol 3-phosphate [extracellular space] <=> Glycerol 3-phosphate [periplasm]
   Genes: phoE [b0241] or ompF [b0929] or ompN [b1377] or ompC [b2215]

14. Glycolate transport via diffusion (extracellular to periplasm) (GLYCLTtex)
   Glycolate [extracellular space] <=> Glycolate [periplasm]
   Genes: phoE [b0241] or ompF [b0929] or ompN [b1377] or ompC [b2215]

15. GTP transport via diffusion (extracellular to periplasm) (GTPtex)
   GTP [extracellular space] <=> GTP [periplasm]
   Genes: ompN [b1377] or ompC [b2215] or phoE [b0241] or ompF [b0929]

16. Proton transport via diffusion (extracellular to periplasm) (Htex)
   H+ [extracellular space] <=> H+ [periplasm]
   Genes: phoE [b0241] or ompF [b0929] or ompN [b1377] or ompC [b2215]

17. Hydrogen transport via diffusion (extracellular to periplasm) (H2tex)
   Hydrogen [extracellular space] <=> Hydrogen [periplasm]
   Genes: phoE [b0241] or ompF [b0929] or ompN [b1377] or ompC [b2215]

18. H2O transport via diffusion (extracellular to periplasm) (H2Otex)
   H2O [extracellular space] <=> H2O [periplasm]
   Genes: ompL [b3875] or spontaneous or ompG [b1319] or ompA [b0957] or ompC [b2215] or phoE [b0241] or ompN [b1377] or ompF [b0929]

19. 1,5-Diaminopentane transport via diffusion (extracellular to periplasm) (DAPtex)
   1,5-Diaminopentane [extracellular space] <=> 1,5-Diaminopentane [periplasm]
   Genes: phoE [b0241] or ompF [b0929] or ompN [b1377] or ompC [b2215]

20. (S)-Propane-1,2-diol transport via diffusion (extracellular to periplasm) (12PPDStex)
   (S)-Propane-1,2-diol [extracellular space] <=> (S)-Propane-1,2-diol [periplasm]
   Genes: phoE [b0241] or ompF [b0929] or ompN [b1377] or ompC [b2215]

21. 2-dehydro-3-deoxy-D-gluconate transport via diffusion (extracellular to periplasm) (DDGLCNtex)
   2-Dehydro-3-deoxy-D-gluconate [extracellular space] <=> 2-Dehydro-3-deoxy-D-gluconate [periplasm]
   Genes: phoE [b0241] or ompF [b0929] or ompN [b1377] or ompC [b2215]

22. D-galacturonate transport via diffusion (extracellular to periplasm) (GALURtex)
   D-Galacturonate [extracellular space] <=> D-Galacturonate [periplasm]
   Genes: phoE [b0241] or ompF [b0929] or ompN [b1377] or ompC [b2215]

23. D-galactose transport via diffusion (extracellular to periplasm) (GALtex)
   D-Galactose [extracellular space] <=> D-Galactose [periplasm]
   Genes: phoE [b0241] or ompF [b0929] or ompN [b1377] or ompC [b2215]

24. D-galactarte transport via diffusion (extracellular to periplasm) (GALCTtex)
   D-Galactarate [extracellular space] <=> D-Galactarate [periplasm]
   Genes: phoE [b0241] or ompF [b0929] or ompN [b1377] or ompC [b2215]

25. D-galactonate transport via diffusion (extracellular to periplasm) (GALCTNtex)
   D-Galactonate [extracellular space] <=> D-Galactonate [periplasm]
   Genes: phoE [b0241] or ompF [b0929] or ompN [b1377] or ompC [b2215]

26. Galactitol transport via diffusion (extracellular to periplasm) (GALTtex)
   Galactitol [extracellular space] <=> Galactitol [periplasm]
   Genes: phoE [b0241] or ompF [b0929] or ompN [b1377] or ompC [b2215]

27. D-glucosamine transport via diffusion (extracellular to periplasm) (GAMtex)
   D-Glucosamine [extracellular space] <=> D-Glucosamine [periplasm]
   Genes: phoE [b0241] or ompF [b0929] or ompN [b1377] or ompC [b2215]

28. Gamma-butyrobetaine transport via diffusion (extracellular to periplasm) (GBBTNtex)
   Gamma-butyrobetaine [extracellular space] <=> Gamma-butyrobetaine [periplasm]
   Genes: phoE [b0241] or ompF [b0929] or ompN [b1377] or ompC [b2215]

29. Indole transport via diffusion (extracellular to periplasm) (INDOLEtex)
   Indole [extracellular space] <=> Indole [periplasm]
   Genes: phoE [b0241] or ompF [b0929] or ompN [b1377] or ompC [b2215]

30. L-lactate transport via diffusion (extracellular to periplasm) (L_LACtex)
   L-Lactate [extracellular space] <=> L-Lactate [periplasm]
   Genes: ompF [b0929] or ompN [b1377] or ompC [b2215] or phoE [b0241]

31. L-histidine transport via diffusion (extracellular to periplasm) (HIStex)
   L-Histidine [extracellular space] <=> L-Histidine [periplasm]
   Genes: phoE [b0241] or ompF [b0929] or ompN [b1377] or ompC [b2215]

32. Hexanoate transport via diffusion (extracellular to periplasm) (HXAtex)
   Hexanoate (n-C6:0) [extracellular space] <=> Hexanoate (n-C6:0) [periplasm]
   Genes: phoE [b0241] or ompF [b0929] or ompN [b1377] or ompC [b2215]

33. Hypoxanthine transport via diffusion (extracellular to periplasm) (HYXNtex)
   Hypoxanthine [extracellular space] <=> Hypoxanthine [periplasm]
   Genes: ompC [b2215] or phoE [b0241] or ompF [b0929] or ompN [b1377]

34. L-idonate transport via diffusion (extracellular to periplasm) (IDONtex)
   L-Idonate [extracellular space] <=> L-Idonate [periplasm]
   Genes: phoE [b0241] or ompF [b0929] or ompN [b1377] or ompC [b2215]

35. L-isoleucine transport via diffusion (extracellular to periplasm) (ILEtex)
   L-Isoleucine [extracellular space] <=> L-Isoleucine [periplasm]
   Genes: phoE [b0241] or ompF [b0929] or ompN [b1377] or ompC [b2215]

36. Inositol transport via diffusion (extracellular to periplasm) (INSTtex)
   Myo-Inositol [extracellular space] <=> Myo-Inositol [periplasm]
   Genes: phoE [b0241] or ompF [b0929] or ompN [b1377] or ompC [b2215]

37. Potassium transport via diffusion (extracellular to periplasm) (Ktex)
   Potassium [extracellular space] <=> Potassium [periplasm]
   Genes: phoE [b0241] or ompF [b0929] or ompN [b1377] or ompC [b2215]

38. D-glucarate transport via diffusion (extracellular to periplasm) (GLCRtex)
   D-Glucarate [extracellular space] <=> D-Glucarate [periplasm]
   Genes: phoE [b0241] or ompF [b0929] or ompN [b1377] or ompC [b2215]

39. D-gluconate transport via diffusion (extracellular to periplasm) (GLCNtex)
   D-Gluconate [extracellular space] <=> D-Gluconate [periplasm]
   Genes: phoE [b0241] or ompF [b0929] or ompN [b1377] or ompC [b2215]

40. D-glucuronat transport via diffusion (extracellular to periplasm) (GLCURtex)
   D-Glucuronate [extracellular space] <=> D-Glucuronate [periplasm]
   Genes: phoE [b0241] or ompF [b0929] or ompN [b1377] or ompC [b2215]

41. L-glutamine transport via diffusion (extracellular to periplasm) (GLNtex)
   L-Glutamine [extracellular space] <=> L-Glutamine [periplasm]
   Genes: ompF [b0929] or ompN [b1377] or ompC [b2215] or phoE [b0241]

42. Oxygen transport via diffusion (extracellular to periplasm) (O2tex)
   O2 [extracellular space] <=> O2 [periplasm]
   Genes: phoE [b0241] or ompF [b0929] or ompN [b1377] or ompC [b2215]

43. Octanoate transport via diffusion (extracellular to periplasm) (OCTAtex)
   Octanoate (n-C8:0) [extracellular space] <=> Octanoate (n-C8:0) [periplasm]
   Genes: phoE [b0241] or ompF [b0929] or ompN [b1377] or ompC [b2215]

44. D-lactate transport via diffusion (extracellular to periplasm) (D_LACtex)
   D-Lactate [extracellular space] <=> D-Lactate [periplasm]
   Genes: phoE [b0241] or ompF [b0929] or ompN [b1377] or ompC [b2215]

45. Ornithine transport via diffusion (extracellular to periplasm) (ORNtex)
   Ornithine [extracellular space] <=> Ornithine [periplasm]
   Genes: phoE [b0241] or ompF [b0929] or ompN [b1377] or ompC [b2215]

46. Fructoselysine transporter via diffusion (extracellular) (FRULYStex)
   Fructoselysine [extracellular space] <=> Fructoselysine [periplasm]
   Genes: phoE [b0241] or ompF [b0929] or ompN [b1377] or ompC [b2215]

47. Glucose transport via diffusion (extracellular to periplasm) (GLCtex_copy1)
   D-Glucose [extracellular space] => D-Glucose [periplasm]
   Genes: lamB [b4036]

48. L-aspartate transport via diffusion (extracellular to periplasm) (ASPtex)
   L-Aspartate [extracellular space] <=> L-Aspartate [periplasm]
   Genes: phoE [b0241] or ompF [b0929] or ompN [b1377] or ompC [b2215]

49. L-phenylalanine transport via diffusion (extracellular to periplasm) (PHEtex)
   L-Phenylalanine [extracellular space] <=> L-Phenylalanine [periplasm]
   Genes: phoE [b0241] or ompF [b0929] or ompN [b1377] or ompC [b2215]

50. Phosphate transport via diffusion (extracellular to periplasm) (PItex)
   Phosphate [extracellular space] <=> Phosphate [periplasm]
   Genes: phoE [b0241] or ompF [b0929] or ompN [b1377] or ompC [b2215]

51. L-rhamnose transport via diffusion (extracellular to periplasm) (RMNtex)
   L-Rhamnose [extracellular space] <=> L-Rhamnose [periplasm]
   Genes: phoE [b0241] or ompC [b2215] or ompF [b0929] or ompN [b1377]

52. Lactose transport via diffusion (extracellular to periplasm) (LCTStex)
   Lactose [extracellular space] <=> Lactose [periplasm]
   Genes: phoE [b0241] or ompF [b0929] or ompN [b1377] or ompC [b2215]

53. L-leucine transport via diffusion (extracellular to periplasm) (LEUtex)
   L-Leucine [extracellular space] <=> L-Leucine [periplasm]
   Genes: phoE [b0241] or ompF [b0929] or ompN [b1377] or ompC [b2215]

54. L-lysine transport via diffusion (extracellular to periplasm) (LYStex)
   L-Lysine [extracellular space] <=> L-Lysine [periplasm]
   Genes: phoE [b0241] or ompF [b0929] or ompN [b1377] or ompC [b2215]

55. L-Lyxose transport via diffusion (extracellular to periplasm) (LYXtex)
   L-Lyxose [extracellular space] <=> L-Lyxose [periplasm]
   Genes: phoE [b0241] or ompF [b0929] or ompN [b1377] or ompC [b2215]

56. D-mannose transport via diffusion (extracellular to periplasm) (MANtex)
   D-Mannose [extracellular space] <=> D-Mannose [periplasm]
   Genes: phoE [b0241] or ompF [b0929] or ompN [b1377] or ompC [b2215]

57. Mannose 6-phosphate transport via diffusion (extracellular to periplasm) (MAN6Ptex)
   D-Mannose 6-phosphate [extracellular space] <=> D-Mannose 6-phosphate [periplasm]
   Genes: ompC [b2215] or phoE [b0241] or ompF [b0929] or ompN [b1377]

58. Melibiose transport via diffusion (extracellular to periplasm) (MELIBtex)
   Melibiose [extracellular space] <=> Melibiose [periplasm]
   Genes: phoE [b0241] or ompF [b0929] or ompN [b1377] or ompC [b2215]

59. Dimethyl sulfoxide transport via diffusion (extracellular to periplasm) (DMSOtex)
   Dimethyl sulfoxide [extracellular space] <=> Dimethyl sulfoxide [periplasm]
   Genes: phoE [b0241] or ompF [b0929] or ompN [b1377] or ompC [b2215]

60. D-fructose transport via diffusion (extracellular to periplasm) (FRUtex)
   D-Fructose [extracellular space] <=> D-Fructose [periplasm]
   Genes: phoE [b0241] or ompF [b0929] or ompN [b1377] or ompC [b2215]

61. L-fucose transport via diffusion (extracellular to periplasm) (FUCtex)
   L-Fucose [extracellular space] <=> L-Fucose [periplasm]
   Genes: phoE [b0241] or ompF [b0929] or ompN [b1377] or ompC [b2215]

62. Fumarate transport via diffusion (extracellular to periplasm) (FUMtex)
   Fumarate [extracellular space] <=> Fumarate [periplasm]
   Genes: phoE [b0241] or ompF [b0929] or ompN [b1377] or ompC [b2215]

63. Iron (II) transport via diffusion (extracellular to periplasm) (FE2tex)
   Fe2+ [extracellular space] <=> Fe2+ [periplasm]
   Genes: ompN [b1377] or ompC [b2215] or phoE [b0241] or ompF [b0929]

64. NMN transport via diffusion (extracellular to periplasm) (NMNtex)
   NMN [extracellular space] <=> NMN [periplasm]
   Genes: phoE [b0241] or ompF [b0929] or ompN [b1377] or ompC [b2215]

65. Nitrite transport via diffusion (extracellular to periplasm) (NO2tex)
   Nitrite [extracellular space] <=> Nitrite [periplasm]
   Genes: phoE [b0241] or ompF [b0929] or ompN [b1377] or ompC [b2215]

66. 23cAMP transport via diffusion (extracellular to periplasm) (23CAMPtex)
   2',3'-Cyclic AMP [extracellular space] <=> 2',3'-Cyclic AMP [periplasm]
   Genes: phoE [b0241] or ompF [b0929] or ompN [b1377] or ompC [b2215]

67. 23cCMP transport via diffusion (extracellular to periplasm) (23CCMPtex)
   2',3'-Cyclic CMP [extracellular space] <=> 2',3'-Cyclic CMP [periplasm]
   Genes: phoE [b0241] or ompF [b0929] or ompN [b1377] or ompC [b2215]

68. 23cUMP transport via diffusion (extracellular to periplasm) (23CUMPtex)
   2',3'-Cyclic UMP [extracellular space] <=> 2',3'-Cyclic UMP [periplasm]
   Genes: phoE [b0241] or ompF [b0929] or ompN [b1377] or ompC [b2215]

69. 23cGMP transport via diffusion (extracellular to periplasm) (23CGMPtex)
   2',3'-Cyclic GMP [extracellular space] <=> 2',3'-Cyclic GMP [periplasm]
   Genes: phoE [b0241] or ompF [b0929] or ompN [b1377] or ompC [b2215]

70. 3AMP transport via diffusion (extracellular to periplasm) (3AMPtex)
   3 AMP [extracellular space] <=> 3 AMP [periplasm]
   Genes: phoE [b0241] or ompF [b0929] or ompN [b1377] or ompC [b2215]

71. 3CMP transport via diffusion (extracellular to periplasm) (3CMPtex)
   3 CMP [extracellular space] <=> 3 CMP [periplasm]
   Genes: phoE [b0241] or ompF [b0929] or ompN [b1377] or ompC [b2215]

72. GDP transport via diffusion (extracellular to periplasm) (GDPtex)
   GDP [extracellular space] <=> GDP [periplasm]
   Genes: ompF [b0929] or ompN [b1377] or ompC [b2215] or phoE [b0241]

73. Trimethylamine transport via diffusion (extracellular to periplasm) (TMAtex)
   Trimethylamine [extracellular space] <=> Trimethylamine [periplasm]
   Genes: phoE [b0241] or ompF [b0929] or ompN [b1377] or ompC [b2215]

74. Trimethylamine N-oxide transport via diffusion (extracellular to periplasm) (TMAOtex)
   Trimethylamine N-oxide [extracellular space] <=> Trimethylamine N-oxide [periplasm]
   Genes: phoE [b0241] or ompF [b0929] or ompN [b1377] or ompC [b2215]

75. Trehalose transport via diffusion (extracellular to periplasm) (TREtex)
   Trehalose [extracellular space] <=> Trehalose [periplasm]
   Genes: phoE [b0241] or ompF [b0929] or ompN [b1377] or ompC [b2215]

76. L-tryptophan transport via diffusion (extracellular to periplasm) (TRPtex)
   L-Tryptophan [extracellular space] <=> L-Tryptophan [periplasm]
   Genes: phoE [b0241] or ompF [b0929] or ompN [b1377] or ompC [b2215]

77. Pantothenate transport via diffusion (extracellular to periplasm) (PNTOtex)
   (R)-Pantothenate [extracellular space] <=> (R)-Pantothenate [periplasm]
   Genes: phoE [b0241] or ompF [b0929] or ompN [b1377] or ompC [b2215]

78. Thiosulfate transport via diffusion (extracellular to periplasm) (TSULtex)
   Thiosulfate [extracellular space] <=> Thiosulfate [periplasm]
   Genes: phoE [b0241] or ompF [b0929] or ompN [b1377] or ompC [b2215]

79. L-tyrosine transport via diffusion (extracellular to periplasm) (TYRtex)
   L-Tyrosine [extracellular space] <=> L-Tyrosine [periplasm]
   Genes: phoE [b0241] or ompF [b0929] or ompN [b1377] or ompC [b2215]

80. Uracil transport via diffusion (extracellular to periplasm) (URAtex)
   Uracil [extracellular space] <=> Uracil [periplasm]
   Genes: phoE [b0241] or ompF [b0929] or ompN [b1377] or ompC [b2215]

81. Urea transport via diffusion (extracellular to periplasm) (UREAtex)
   Urea [extracellular space] <=> Urea [periplasm]
   Genes: phoE [b0241] or ompF [b0929] or ompN [b1377] or ompC [b2215]

82. Ethanesulfonate transport via diffusion (extracellular to periplasm) (ETHSO3tex)
   Ethanesulfonate [extracellular space] <=> Ethanesulfonate [periplasm]
   Genes: phoE [b0241] or ompF [b0929] or ompN [b1377] or ompC [b2215]

83. Butanesulfonate transport via diffusion (extracellular to periplasm) (BUTSO3tex)
   Butanesulfonate [extracellular space] <=> Butanesulfonate [periplasm]
   Genes: phoE [b0241] or ompF [b0929] or ompN [b1377] or ompC [b2215]

84. Lipoate transport via diffusion (extracellular to periplasm) (LIPOtex)
   Lipoate [extracellular space] <=> Lipoate [periplasm]
   Genes: ompN [b1377] or ompC [b2215] or ompF [b0929] or phoE [b0241]

85. L-valine transport via diffusion (extracellular to periplasm) (VALtex)
   L-Valine [extracellular space] <=> L-Valine [periplasm]
   Genes: phoE [b0241] or ompF [b0929] or ompN [b1377] or ompC [b2215]

86. Xanthine transport via diffusion (extracellular to periplasm) (XANtex)
   Xanthine [extracellular space] <=> Xanthine [periplasm]
   Genes: phoE [b0241] or ompF [b0929] or ompN [b1377] or ompC [b2215]

87. D-xylose transport via diffusion (extracellular to periplasm) (XYLtex)
   D-Xylose [extracellular space] <=> D-Xylose [periplasm]
   Genes: phoE [b0241] or ompF [b0929] or ompN [b1377] or ompC [b2215]

88. 3-phenylpropionate transport via diffusion (extracellular to periplasm) (PPPNtex)
   Phenylpropanoate [extracellular space] <=> Phenylpropanoate [periplasm]
   Genes: phoE [b0241] or ompF [b0929] or ompN [b1377] or ompC [b2215]

89. 4-aminobutyrate transport via diffusion (extracellular to periplasm) (ABUTtex)
   4-Aminobutanoate [extracellular space] <=> 4-Aminobutanoate [periplasm]
   Genes: phoE [b0241] or ompF [b0929] or ompN [b1377] or ompC [b2215]

90. Phosphonate transport via diffusion (extracellular to periplasm) (PPTtex)
   Phosphonate [extracellular space] <=> Phosphonate [periplasm]
   Genes: phoE [b0241] or ompF [b0929] or ompN [b1377] or ompC [b2215]

91. Beta D-galactose transport via diffusion (extracellular to periplasm) (GALBDtex)
   Beta D-Galactose [extracellular space] <=> Beta D-Galactose [periplasm]
   Genes: ompC [b2215] or phoE [b0241] or ompF [b0929] or ompN [b1377]

92. Putrescine transport via diffusion (extracellular to periplasm) (PTRCtex)
   Putrescine [extracellular space] <=> Putrescine [periplasm]
   Genes: phoE [b0241] or ompF [b0929] or ompN [b1377] or ompC [b2215]

93. Pyruvate transport via diffusion (extracellular to periplasm) (PYRtex)
   Pyruvate [extracellular space] <=> Pyruvate [periplasm]
   Genes: phoE [b0241] or ompF [b0929] or ompN [b1377] or ompC [b2215]

94. Sulfoaceate transport via diffusion (extracellular to periplasm) (SULFACtex)
   Sulfoacetate [extracellular space] <=> Sulfoacetate [periplasm]
   Genes: ompN [b1377] or ompC [b2215] or phoE [b0241] or ompF [b0929]

95. D-serine transport via diffusion (extracellular to periplasm) (DSERtex)
   D-Serine [extracellular space] <=> D-Serine [periplasm]
   Genes: phoE [b0241] or ompF [b0929] or ompN [b1377] or ompC [b2215]

96. L-serine transport via diffusion (extracellular to periplasm) (SERtex)
   L-Serine [extracellular space] <=> L-Serine [periplasm]
   Genes: phoE [b0241] or ompF [b0929] or ompN [b1377] or ompC [b2215]

97. Nitric oxide transport via diffusion (extracellular to periplasm) (NOtex)
   Nitric oxide [extracellular space] <=> Nitric oxide [periplasm]
   Genes: phoE [b0241] or ompF [b0929] or ompN [b1377] or ompC [b2215]

98. Nitrious oxide transport via diffusion (extracellular to periplasm) (N2Otex)
   Nitrous oxide [extracellular space] <=> Nitrous oxide [periplasm]
   Genes: phoE [b0241] or ompF [b0929] or ompN [b1377] or ompC [b2215]

99. Phenethylamine transport via diffusion (extracellular to periplasm) (PEAMNtex)
   Phenethylamine [extracellular space] <=> Phenethylamine [periplasm]
   Genes: phoE [b0241] or ompF [b0929] or ompN [b1377] or ompC [b2215]

100. Phenethylacetaldehyde transport via diffusion (extracellular to periplasm) (PACALDtex)
   Phenylacetaldehyde [extracellular space] <=> Phenylacetaldehyde [periplasm]
   Genes: phoE [b0241] or ompF [b0929] or ompN [b1377] or ompC [b2215]

101. N-acetyl-D-galactosamine 1-phosphate transport via diffusion (extracellular to periplasm) (ACGAL1Ptex)
   N-Acetyl-D-galactosamine 1-phosphate [extracellular space] <=> N-Acetyl-D-galactosamine 1-phosphate [periplasm]
   Genes: phoE [b0241] or ompF [b0929] or ompN [b1377] or ompC [b2215]

102. N-acetyl-D-galactosamine transport via diffusion (extracellular to periplasm) (ACGALtex)
   N-Acetyl-D-galactosamine [extracellular space] <=> N-Acetyl-D-galactosamine [periplasm]
   Genes: phoE [b0241] or ompF [b0929] or ompN [b1377] or ompC [b2215]

103. D-glucuronate 1-phosphate transport via diffusion (extracellular to periplasm) (GLCUR1Ptex)
   D-Glucuronate 1-phosphate [extracellular space] <=> D-Glucuronate 1-phosphate [periplasm]
   Genes: phoE [b0241] or ompF [b0929] or ompN [b1377] or ompC [b2215]

104. UDP-D-glucuronate transport via diffusion (extracellular to periplasm) (UDPGLCURtex)
   UDP-D-glucuronate [extracellular space] <=> UDP-D-glucuronate [periplasm]
   Genes: phoE [b0241] or ompF [b0929] or ompN [b1377] or ompC [b2215]

105. Isethionate transport via diffusion (extracellular to periplasm) (ISETACtex)
   Isethionic acid [extracellular space] <=> Isethionic acid [periplasm]
   Genes: phoE [b0241] or ompF [b0929] or ompN [b1377] or ompC [b2215]

106. UDPglucose transport via diffusion (extracellular to periplasm) (UDPGtex)
   UDPglucose [extracellular space] <=> UDPglucose [periplasm]
   Genes: phoE [b0241] or ompF [b0929] or ompN [b1377] or ompC [b2215]

107. UDPgalactose transport via diffusion (extracellular to periplasm) (UDPGALtex)
   UDPgalactose [extracellular space] <=> UDPgalactose [periplasm]
   Genes: ompF [b0929] or ompN [b1377] or ompC [b2215] or phoE [b0241]

108. N-acetyl-D-glucosamine 1-phosphate transport via diffusion (extracellular to periplasm) (ACGAM1Ptex)
   N-Acetyl-D-glucosamine 1-phosphate [extracellular space] <=> N-Acetyl-D-glucosamine 1-phosphate [periplasm]
   Genes: phoE [b0241] or ompF [b0929] or ompN [b1377] or ompC [b2215]

109. UDP-N-acetyl-D-glucosamine transport via diffusion (extracellular to periplasm) (UACGAMtex)
   UDP-N-acetyl-D-glucosamine [extracellular space] <=> UDP-N-acetyl-D-glucosamine [periplasm]
   Genes: phoE [b0241] or ompF [b0929] or ompN [b1377] or ompC [b2215]

110. UDP-N-acetyl-D-galactosamine transport via diffusion (extracellular to periplasm) (UDPACGALtex)
   UDP-N-acetyl-D-galactosamine [extracellular space] <=> UDP-N-acetyl-D-galactosamine [periplasm]
   Genes: phoE [b0241] or ompF [b0929] or ompN [b1377] or ompC [b2215]

111. Cyanide transport via diffusion (extracellular to periplasm) (CYANtex)
   Hydrogen cyanide [extracellular space] <=> Hydrogen cyanide [periplasm]
   Genes: phoE [b0241] or ompF [b0929] or ompN [b1377] or ompC [b2215]

112. Sulfite transport via diffusion (extracellular to periplasm) (SO3tex)
   Sulfite [extracellular space] <=> Sulfite [periplasm]
   Genes: phoE [b0241] or ompF [b0929] or ompN [b1377] or ompC [b2215]

113. Thiocyanate transport via diffusion (extracellular to periplasm) (TCYNTtex)
   Thiocyanate [extracellular space] <=> Thiocyanate [periplasm]
   Genes: phoE [b0241] or ompF [b0929] or ompN [b1377] or ompC [b2215]

114. L-methionine S-oxide diffusion (extracellular) (METSOX1tex)
   L-Methionine Sulfoxide [extracellular space] <=> L-Methionine Sulfoxide [periplasm]
   Genes: phoE [b0241] or ompF [b0929] or ompN [b1377] or ompC [b2215]

115. L-methionine R-oxide diffusion (extracellular) (METSOX2tex)
   L-methionine-R-sulfoxide [extracellular space] <=> L-methionine-R-sulfoxide [periplasm]
   Genes: phoE [b0241] or ompF [b0929] or ompN [b1377] or ompC [b2215]

116. 3UMP transport via diffusion (extracellular to periplasm) (3UMPtex)
   3 UMP [extracellular space] <=> 3 UMP [periplasm]
   Genes: phoE [b0241] or ompF [b0929] or ompN [b1377] or ompC [b2215]

117. Methanesulfonate transport via diffusion (extracellular to periplasm) (MSO3tex)
   Methanesulfonate [extracellular space] <=> Methanesulfonate [periplasm]
   Genes: phoE [b0241] or ompF [b0929] or ompN [b1377] or ompC [b2215]

118. 3GMP transport via diffusion (extracellular to periplasm) (3GMPtex)
   Guanosine 3 phosphate [extracellular space] <=> Guanosine 3 phosphate [periplasm]
   Genes: phoE [b0241] or ompF [b0929] or ompN [b1377] or ompC [b2215]

119. Sulfate transport via diffusion (extracellular to periplasm) (SO4tex)
   Sulfate [extracellular space] <=> Sulfate [periplasm]
   Genes: phoE [b0241] or ompF [b0929] or ompN [b1377] or ompC [b2215]

120. Dopamine transport via diffusion (extracellular to periplasm) (DOPAtex)
   Dopamine [extracellular space] <=> Dopamine [periplasm]
   Genes: phoE [b0241] or ompF [b0929] or ompN [b1377] or ompC [b2215]

121. 4-hydroxyphenylacetaldehyde transport via diffusion (extracellular to periplasm) (4HOXPACDtex)
   4-Hydroxyphenylacetaldehyde [extracellular space] <=> 4-Hydroxyphenylacetaldehyde [periplasm]
   Genes: phoE [b0241] or ompF [b0929] or ompN [b1377] or ompC [b2215]

122. Spermidine transport via diffusion (extracellular to periplasm) (SPMDtex)
   Spermidine [extracellular space] <=> Spermidine [periplasm]
   Genes: ompC [b2215] or phoE [b0241] or ompF [b0929] or ompN [b1377]

123. Ethanolamine transport via diffusion (extracellular) (ETHAtex)
   Ethanolamine [extracellular space] <=> Ethanolamine [periplasm]
   Genes: phoE [b0241] or ompF [b0929] or ompN [b1377] or ompC [b2215]

124. Glycerophosphserine transport via diffusion (extracellular to periplasm) (G3PStex)
   Glycerophosphoserine [extracellular space] <=> Glycerophosphoserine [periplasm]
   Genes: phoE [b0241] or ompF [b0929] or ompN [b1377] or ompC [b2215]

125. Succinate transport via diffusion (extracellular to periplasm) (SUCCtex)
   Succinate [extracellular space] <=> Succinate [periplasm]
   Genes: phoE [b0241] or ompF [b0929] or ompN [b1377] or ompC [b2215]

126. Sucrose transport transport via diffusion (extracellular to periplasm) (SUCRtex)
   Sucrose [extracellular space] <=> Sucrose [periplasm]
   Genes: phoE [b0241] or ompF [b0929] or ompN [b1377] or ompC [b2215]

127. Glycerol-2-phosphate transport via diffusion (extracellular to periplasm) (GLYC2Ptex)
   Glycerol 2-phosphate [extracellular space] <=> Glycerol 2-phosphate [periplasm]
   Genes: phoE [b0241] or ompF [b0929] or ompN [b1377] or ompC [b2215]

128. Phospho-L-serine transport via diffusion (extracellular to periplasm) (PSERtex)
   O-Phospho-L-serine [extracellular space] <=> O-Phospho-L-serine [periplasm]
   Genes: phoE [b0241] or ompF [b0929] or ompN [b1377] or ompC [b2215]

129. Tartrate transport via diffusion (extracellular to periplasm) (TARTRtex)
   L-tartrate [extracellular space] <=> L-tartrate [periplasm]
   Genes: phoE [b0241] or ompF [b0929] or ompN [b1377] or ompC [b2215]

130. Ribose 5-phosphate transport via diffusion (extracellular to periplasm) (R5Ptex)
   Alpha-D-Ribose 5-phosphate [extracellular space] <=> Alpha-D-Ribose 5-phosphate [periplasm]
   Genes: phoE [b0241] or ompF [b0929] or ompN [b1377] or ompC [b2215]

131. Phospho-L-threonine transport via diffusion (extracellular to periplasm) (THRPtex)
   L-Threonine O-3-phosphate [extracellular space] <=> L-Threonine O-3-phosphate [periplasm]
   Genes: phoE [b0241] or ompF [b0929] or ompN [b1377] or ompC [b2215]

132. Phopho-L-tyrosine transport via diffusion (extracellular to periplasm) (TYRPtex)
   Phosphotyrosine [extracellular space] <=> Phosphotyrosine [periplasm]
   Genes: phoE [b0241] or ompF [b0929] or ompN [b1377] or ompC [b2215]

133. Taurine transport via diffusion (extracellular to periplasm) (TAURtex)
   Taurine [extracellular space] <=> Taurine [periplasm]
   Genes: phoE [b0241] or ompF [b0929] or ompN [b1377] or ompC [b2215]

134. L-threonine transport via diffusion (extracellular to periplasm) (THRtex)
   L-Threonine [extracellular space] <=> L-Threonine [periplasm]
   Genes: phoE [b0241] or ompF [b0929] or ompN [b1377] or ompC [b2215]

135. Thymidine transport via diffusion (extracellular to periplasm) (THMDtex)
   Thymidine [extracellular space] <=> Thymidine [periplasm]
   Genes: phoE [b0241] or ompF [b0929] or ompN [b1377] or ompC [b2215]

136. Citrate transport via diffusion (extracellular to periplasm) (CITtex)
   Citrate [extracellular space] <=> Citrate [periplasm]
   Genes: phoE [b0241] or ompF [b0929] or ompN [b1377] or ompC [b2215]

137. N-Acetyl-D-glucosamine transport via diffusion (extracellular to periplasm) (ACGAtex)
   N-Acetyl-D-glucosamine [extracellular space] <=> N-Acetyl-D-glucosamine [periplasm]
   Genes: phoE [b0241] or ompF [b0929] or ompN [b1377] or ompC [b2215]

138. D-methionine transport via diffusion (extracellular to periplasm) (METDtex)
   D-Methionine [extracellular space] <=> D-Methionine [periplasm]
   Genes: phoE [b0241] or ompF [b0929] or ompN [b1377] or ompC [b2215]